One subsystem of SRR22360828_bin.6 (ParkinsonLab/Chicken_microbiome), a genome-scale metabolic model of an organism or community that the file does not name: 4 reactions and 3 genes.

- H+ + meso-2,6-Diaminopimelate -> CO2 + L-Lysine in the cytosol. meso-2,6-diaminoheptanedioate carboxy-lyase (L-lysine-forming) (EC 4.1.1.20), encoded by k141_8194_3_1073.
- H+ + NADH + (2S,4S)-4-Hydroxy-2,3,4,5-tetrahydrodipicolinate -> H2O + NAD + tetrahydrodipicolinate in the cytosol. 2,3,4,5-Tetrahydrodipicolinate:NAD+ oxidoreductase (EC 1.17.1.8, 1.3.1.26), encoded by k141_77024_1668_892.
- H+ + NADPH + (2S,4S)-4-Hydroxy-2,3,4,5-tetrahydrodipicolinate -> H2O + NADP + tetrahydrodipicolinate in the cytosol. 2,3,4,5-Tetrahydrodipicolinate:NADP+ oxidoreductase (EC 1.17.1.8, 1.3.1.26), encoded by k141_77024_1668_892.
- 2-Oxoglutarate + N-Succinyl-L-2,6-diaminopimelate <-> L-Glutamate + N-Succinyl-L-2-amino-6-oxopimelate in the cytosol. N-Succinyl-L-2,6-diaminoheptanedioate:2-oxoglutarate amino-transferase (EC 2.6.1.17), encoded by k141_42805_66_1052.

Genes: k141_8194_3_1073, k141_77024_1668_892, k141_42805_66_1052

Subsystem: L-lysine biosynthesis I